Pathway: Propanoate metabolism - Chlamydia psittaci WS/RT/E30
KEGG pathway cpst00640
Organism: Chlamydia psittaci WS/RT/E30 (Prokaryotes > Bacteria > Chlamydiota > Chlamydia)
Projected from a reference pathway through KEGG orthologs, so not all of it need apply to this organism.
Class: Metabolism > Carbohydrate metabolism

[Reactions]
  Thiamin diphosphate + 2-Oxobutanoate => 2-(alpha-Hydroxypropyl)thiamine diphosphate. 2-Oxobutanoate + Thiamin diphosphate <=> 2-(alpha-Hydroxypropyl)thiamine diphosphate + CO2 (R10996, EC 1.2.4.4). Catalysed by 2-oxoisovalerate dehydrogenase E1 component: B601_0358.
  2-(alpha-Hydroxypropyl)thiamine diphosphate + Enzyme N6-(lipoyl)lysine <=> Enzyme N6-(S-propyldihydrolipoyl)lysine + Thiamin diphosphate (R10997, EC 1.2.4.4). Catalysed by 2-oxoisovalerate dehydrogenase E1 component: B601_0358.
  Enzyme N6-(dihydrolipoyl)lysine => Enzyme N6-(lipoyl)lysine. Enzyme N6-(dihydrolipoyl)lysine + NAD+ <=> Enzyme N6-(lipoyl)lysine + NADH + H+ (R07618, EC 1.8.1.4). Catalysed by dihydrolipoyl dehydrogenase: lpdA (B601_1006).
  Acetyl-CoA => Malonyl-CoA. ATP + Acetyl-CoA + HCO3- <=> ADP + Orthophosphate + Malonyl-CoA (R00742, EC 6.4.1.2). Catalysed by acetyl-CoA carboxylase, biotin carboxylase subunit: accC (B601_0609); acetyl-CoA carboxylase carboxyl transferase subunit alpha: B601_0416; acetyl-CoA carboxylase carboxyl transferase subunit beta: accD (B601_0376); acetyl-CoA carboxylase biotin carboxyl carrier protein: accB (B601_0608).
  Succinate <=> Succinyl-CoA. ATP + Succinate + CoA <=> ADP + Orthophosphate + Succinyl-CoA (R00405, EC 6.2.1.5). Catalysed by succinyl-CoA synthetase alpha subunit: sucD (B601_0837); succinyl-CoA synthetase beta subunit: sucC (B601_0838).
